Glyoxylate and dicarboxylate metabolism in Listeria monocytogenes serotype 4b str. 10-0809
Subsystem of 1196162.3 (emmamglass/PATHGENN), a genome-scale metabolic model of Listeria monocytogenes serotype 4b str. 10-0809. It holds 6 reactions and 14 genes.
The model file names no subsystems; reactions are grouped by the subsystem or pathway that their identifiers have in BiGG, VMH, KEGG or MetaCyc, so a group may be only a fragment of its pathway.
Identifiers like lmoe:BN418_1273 are KEGG genes, often of other species, which seem to stand in for this genome's matching genes.

reaction | equation | compartment | EC | gene rule | PMID
rxn19763_c: Aminomethyltransferase | NAD + Glycine + Tetrahydrofolate <-> NADH + CO2 + NH3 + 5-10-Methylenetetrahydrofolate | cytosol | 1.4.4.2, 1.8.1.4, 2.1.2.10 | lmoe:BN418_1273 or lmf:LMOf2365_2396 or lmf:LMOf2365_1365 or lmf:LMOf2365_1388 or lmf:LMOf2365_1366 or lmog:BN389_13740 | -
rxn33328_c: Nad+ Oxidoreductase | NAD + Formate -> NADH + CO2 | cytosol | 1.17.1.9, 1.2.1.2 | mff:MFFC18_30690 or lmf:LMOf2365_2558 | -
rxn35247_c: Phosphoglycolate Phosphatase, Glyoxysomal | 2-Phosphoglycolate + H2O -> Phosphate + Glycolate | cytosol | 3.1.3.18 | lsi:HN6_01249 or lwi:UE46_00685 | -
rxn34300_c: Glycolate dehydrogenase (NAD) | Glycolate + NAD <-> Glyoxalate + NADH + H+ | cytosol | 1.1.1.26, 1.1.1.29, 1.1.99.14 | lmf:LMOf2365_0095 | -
rxn01015_c: Hydroxypyruvate Aldose-Ketose-Isomerase | Hydroxypyruvate <-> Tartronate semialdehyde | cytosol | 5.3.1.22 | cohn:KCTCHS21_10200 | -
rxn31381_c: CAT | 2 H2O2 -> 2 H2O + O2 | cytosol | 1.11.1.21, 1.11.1.6 | lmc:Lm4b_02761 or rsa:RSal33209_0845 | -

Genes: lmoe:BN418_1273, lmf:LMOf2365_2396, lmf:LMOf2365_1365, lmf:LMOf2365_1388, lmf:LMOf2365_1366, lmog:BN389_13740, mff:MFFC18_30690, lmf:LMOf2365_2558, lmf:LMOf2365_0095, lsi:HN6_01249, lwi:UE46_00685, cohn:KCTCHS21_10200, lmc:Lm4b_02761, rsa:RSal33209_0845